Starch and sucrose metabolism in an organism or community that the file does not name
Subsystem of S54_minglc_871_04-11-2021 (andreas-wagner-uzh/community-assembly-2022), a genome-scale metabolic model of an organism or community that the file does not name. It holds 3 reactions.
The model file names no subsystems; reactions are grouped by the subsystem or pathway that their identifiers have in BiGG, VMH, KEGG or MetaCyc, so a group may be only a fragment of its pathway.

1. alpha,alpha-Trehalose:orthophosphate beta-D-glucosyltransferase
   Phosphate + tre → D-Glucose + beta-D-Glucose 1-phosphate  (cytosol)

2. beta-D-Glucose 1-phosphate 1,6-phosphomutase
   beta-D-Glucose 1-phosphate ⇌ beta-D-Glucose 6-phosphate  (cytosol)

3. ADPglucose sugarphosphohydrolase
   H2O + ADPglucose → AMP + Glucose-1-phosphate  (cytosol)